AGORA2 Enterococcus faecalis TR161: Glycine, serine, alanine, and threonine metabolism
Organism: Enterococcus faecalis TR161
10 reactions and 8 genes.

reaction | equation | compartment | EC | gene rule | PMID
aspartate kinase, irreversible | L-aspartate + ATP → 4-Phospho-L-aspartate + ADP | cytosol | - | 1169314.3.389.peg | -
aspartate-semialdehyde dehydrogenase | L-Aspartate 4-semialdehyde + NADP+ + phosphate ⇌ 4-Phospho-L-aspartate + H+ + NADPH | cytosol | 1.2.1.11 | 1169314.3.1165_2.peg | -
glycine cleavage complex | S-Aminomethyldihydrolipoylprotein + 5,6,7,8-Tetrahydrofolate → Dihydrolipolprotein + 5,10-Methylenetetrahydrofolate + Ammonium | cytosol | 2.1.2.10 | unknown gene and WQ5_RS14265 | -
glycine-cleavage complex | Dihydrolipolprotein + NAD+ → H+ + Lipoylprotein + NADH | cytosol | 1.8.1.4 | (unknown gene and WQ5_RS14265) or unknown genes and WQ5_RS14265) | -
Glycine Hydroxymethyltransferase, Reversible | L-serine + 5,6,7,8-Tetrahydrofolate ⇌ Glycine + H2O + 5,10-Methylenetetrahydrofolate | cytosol | 2.1.2.1 | 1169314.3.2404.peg | -
homoserine dehydrogenase (NADH) | L-homoserine + NAD+ ⇌ L-Aspartate 4-semialdehyde + H+ + NADH | cytosol | 1.1.1.3 | 1169314.3.2285.peg | -
homoserine dehydrogenase (NADPH) | L-homoserine + NADP+ ⇌ L-Aspartate 4-semialdehyde + H+ + NADPH | cytosol | 1.1.1.3 | 1169314.3.2285.peg | -
homoserine kinase | ATP + L-homoserine → ADP + H+ + O-phosphonato-L-homoserine(2-) | cytosol | 2.7.1.39 | 1169314.3.2283_6.peg | -
Threonine Synthase | H2O + O-phosphonato-L-homoserine(2-) → phosphate + L-threonine | cytosol | 4.2.3.1 | 1169314.3.2284.peg | -
serine-pyruvate aminotransferase | Pyruvate + L-serine ⇌ L-alanine + 3-hydroxypyruvate | cytosol | 2.6.1.51 | WQ5_RS16525 and WQ5_RS16525 | -

Genes: 1169314.3.1165_2.peg, 1169314.3.389.peg, WQ5_RS14265, 1169314.3.2404.peg, 1169314.3.2285.peg, 1169314.3.2283_6.peg, WQ5_RS16525, 1169314.3.2284.peg